One subsystem of Model Exported from COBRA Toolbox (emilpaulitz/PCM), a genome-scale metabolic model of Arabidopsis thaliana: 4 reactions and 11 genes.

1. ATP:GDP phosphotransferase, EC 2.7.4.6
   Adenosine 5-triphosphate + Guanosine diphosphate → Adenosine 5-diphosphate + Guanosine triphosphate  (chloroplast)
   Genes: KIW84_041998 or KIW84_070730

2. ATP:GMP phosphotransferase, EC 2.7.4.8
   Adenosine 5-triphosphate + GMP ⇌ Adenosine 5-diphosphate + Guanosine diphosphate + 2 H+, proton  (chloroplast)
   Genes: AT3G06200 [At3g06200]
   Note: Imported from aragem model, gpr from Uniprot

3. IMP:NAD+ oxidoreductase, EC 1.1.1.205
   H2O, water + Nicotinamide adenine dinucleotide + H+, proton + Inosine 5-Monophosphate ⇌ Nicotinamide adenine dinucleotide - reduced + Xanthosine 5'-phosphate  (chloroplast)
   Genes: GRMZM2G035042_T01.CDS
   Note: Evidence and GPR from Uniprot or BRENDA

4. xanthosine-5'-phosphate:L-glutamine amido-ligase (AMP-forming), EC 6.3.5.2
   H2O, water + Adenosine 5-triphosphate + Glutamine + Xanthosine 5'-phosphate → Diphosphate, Pyrophosphate + Adenosine 5-monophosphate + Glutamate + 2 H+, proton + GMP  (chloroplast)
   Genes: GRMZM2G029573_T02.CDS or GRMZM2G029573_T03.CDS or GRMZM2G029573_T04.CDS or GRMZM2G147450_T03.CDS or GRMZM2G147450_T01.CDS or GRMZM2G147450_T02.CDS or GRMZM2G029573_T01.CDS
   Note: Evidence and GPR from Uniprot or BRENDA

Subsystem: MetaCyc:guanosine ribonucleotides de novo biosynthesis